SRR9275458.asm1 (Gibbons-Lab/2021_microbiome_course_data): Alternate Carbon and Nitrogen source, Amines and Polyamines Metabolism
Organism: an organism or community that the file does not name
9 reactions and 1 gene.
The model file names no subsystems; reactions are grouped by the subsystem or pathway that their identifiers have in BiGG, VMH, KEGG or MetaCyc, so a group may be only a fragment of its pathway.

1. CHOLINE-SULFATASE-RXN (CHOLSH), EC 3.1.6.6
   Choline sulfate + H2O -> Choline + H+ + Sulfate  (cytosol)

2. Creatinase (CREAT)
   Creatine cytosol + H2O -> Sarcosine + Urea  (cytosol)

3. Dimethylglycine dehydrogenase (DMGDH2)
   N,N-Dimethylglycine + H2O + NAD+ <-> Formaldehyde + H+ + NADH + Sarcosine  (cytosol)

4. Sarcosine oxidase  tetrahydrofolate dependent (SARCOX2)
   O2 + Sarcosine + 5,6,7,8-Tetrahydrofolate -> Glycine + Hydrogen peroxide + 5,10-Methylenetetrahydrofolate  (cytosol)

5. Carnitine 3 dehydrogenase (CRNDH)
   L-Carnitine + NAD+ -> 3 dehydrocarnitine + H+ + NADH  (cytosol)

6. 3 oxoacid CoA transferase  Succinyl CoA dehydrocarnitine (OCOAT4)
   3 dehydrocarnitine + Succinyl-CoA -> 3 dehydrocarnitine coenzyme A + Succinate  (cytosol)

7. Glycine betaine CoA C acetyltransferase (GLYBACT1r)
   CoA + 3 dehydrocarnitine coenzyme A <-> Acetyl-CoA + Glycine betaine coenzyme A  (cytosol)

8. Glycine betaine CoA thioesterase (GLYBCOAT)
   Glycine betaine coenzyme A + H2O -> CoA + Glycine betaine + H+  (cytosol)

9. Glycine betaine demethylase (GBDM)
   Glycine betaine + H2O + O2 -> N,N-Dimethylglycine + Formaldehyde + Hydrogen peroxide  (cytosol)
   Genes: k141_9_26